1768.39 (emmamglass/ProbioticsAndWomensHealth): Polycyclic aromatic hydrocarbon degradation
Organism: Mycobacterium kansasii
8 reactions and 6 genes.
The model file names no subsystems; reactions are grouped by the subsystem or pathway that their identifiers have in BiGG, VMH, KEGG or MetaCyc, so a group may be only a fragment of its pathway.
The model names genes by KEGG entries, such as mrh:MycrhN_3200. These are probably homologs, not this organism's own genes.

reaction | equation | compartment | EC | gene rule | PMID
rxn07608_c: rxn07608 | 2,3-Dihydroxy-2'-carboxybiphenyl + O2 → 2-Hydroxy-6-oxo-6-(2-carboxyphenyl)-hexa-2,4-dienoate + H+ | cytosol | 1.13.-.- | ag:BAC75997 | -
rxn01195_c: 3,4-Dihydroxyphthalate Carboxy-Lyase (3,4-Dihydroxybenzoate-Forming) | 3,4-Dihydroxyphthalate + H+ → CO2 + Protocatechuate | cytosol | 4.1.1.69 | mrh:MycrhN_3200 | -
rxn16089_c: R09227 | Phthalate + NADH + O2 + H+ → Phthalate 3,4-cis-dihydrodiol + NAD | cytosol | 1.14.12.- | mmin:MMIN_04040 or mmc:Mmcs_1622 | -
rxn03921_c: rxn03921 | 1-Hydroxy-2-naphthaldehyde + H2O + NAD ⇌ 1-Hydroxy-2-naphthoate + NADH + 2 H+ | cytosol | 1.2.1.- | mkm:Mkms_5624 | -
rxn07518_c: anthracene,NADH:oxygen oxidoreductase (1,2-hydroxylating) | Anthracene + NADH + O2 + H+ → cis-1,2-Anthracenediol + NAD | cytosol | 1.14.12.12 | bana:BARAN1_0305 | -
rxn16021_c: R09159 | Benzpyrene + NADH + O2 + H+ → Benzo[a]pyrene-cis-9,10-dihydrodiol + NAD | cytosol | 1.14.12.12 | bana:BARAN1_0305 | -
rxn11655_c: rxn11655 | Fluorene + NADH + O2 + H+ → (+)-(1R,2S)-cis-3,4-Dihydroxy-3,4-dihyd + NAD | cytosol | 1.14.12.12 | bana:BARAN1_0305 | -
rxn11654_c: Fluorene,Nadh:Oxygen Oxidoreductase | NADH + O2 + H+ + Fluorene → 9-Fluorenol + H2O + NAD | cytosol | 1.14.-.-, 1.14.12.-, 1.14.12.12 | bana:BARAN1_0305 | -

Genes: ag:BAC75997, mrh:MycrhN_3200, mmin:MMIN_04040, mmc:Mmcs_1622, mkm:Mkms_5624, bana:BARAN1_0305